A KEGG organism pathway
Organism: Escherichia coli O152:H28 SE11 (commensal) (Prokaryotes > Bacteria > Enterobacteria > Escherichia)
The steps and any description are KEGG's general ones. This genome's genes are matched to them by orthology.

## Reaction sequence 1
1. L-Aspartate => Iminoaspartate. L-Aspartate + Oxygen <=> Iminoaspartate + Hydrogen peroxide (R00481, EC 1.4.3.16). Catalysed by L-aspartate oxidase: ECSE_2862.
2. Iminoaspartate => Quinolinate. Quinolinate + 2 H2O + Orthophosphate <=> Iminoaspartate + Glycerone phosphate (R04292, EC 2.5.1.72). Catalysed by quinolinate synthase: ECSE_0803.
3. Quinolinate => Nicotinate D-ribonucleotide. Nicotinate D-ribonucleotide + Diphosphate + CO2 <=> Quinolinate + 5-Phospho-alpha-D-ribose 1-diphosphate (R03348, EC 2.4.2.19). Catalysed by nicotinate-nucleotide pyrophosphorylase (carboxylating): ECSE_0109.
4. Nicotinate D-ribonucleotide <=> Deamino-NAD+. ATP + Nicotinate D-ribonucleotide <=> Diphosphate + Deamino-NAD+ (R03005, EC 2.7.7.1, 2.7.7.18). Catalysed by nicotinate-nucleotide adenylyltransferase: ECSE_0708; HTH-type transcriptional regulator, transcriptional repressor of NAD biosynthesis genes: ECSE_4665.
5. Deamino-NAD+ => NAD+. ATP + Deamino-NAD+ + Ammonia <=> AMP + Diphosphate + NAD+ (R00189, EC 6.3.1.5). Catalysed by NAD+ synthase: ECSE_1910.

## Further reactions
- Succinate semialdehyde => Succinate. Succinate semialdehyde + NAD+ + H2O <=> Succinate + NADH + H+ (R00713, EC 1.2.1.16, 1.2.1.24). Catalysed by succinate-semialdehyde dehydrogenase / glutarate-semialdehyde dehydrogenase: ECSE_2914; succinate-semialdehyde dehydrogenase: ECSE_1615.
- Succinate semialdehyde => Succinate. Succinate semialdehyde + NADP+ + H2O <=> Succinate + NADPH + H+ (R00714, EC 1.2.1.16, 1.2.1.79). Catalysed by succinate-semialdehyde dehydrogenase / glutarate-semialdehyde dehydrogenase: ECSE_2914; succinate-semialdehyde dehydrogenase: ECSE_1615.
- Nicotinate D-ribonucleotide <=> Nicotinate. Nicotinate D-ribonucleotide + Diphosphate + ADP + Orthophosphate <=> Nicotinate + 5-Phospho-alpha-D-ribose 1-diphosphate + ATP + H2O + H+ (R01724, EC 6.3.4.21). Catalysed by nicotinate phosphoribosyltransferase: ECSE_0991.
- Nicotinate D-ribonucleotide => Nicotinate D-ribonucleoside. Nicotinate D-ribonucleotide + H2O <=> Nicotinate D-ribonucleoside + Orthophosphate (R03346, EC 3.1.3.5). Catalysed by 5'-nucleotidase: ECSE_0735; 5'/3'-nucleotidase: ECSE_2996; 5'-nucleotidase / UDP-sugar diphosphatase: ECSE_0505.
- Nicotinate D-ribonucleoside <=> Nicotinate. Nicotinate D-ribonucleoside + Orthophosphate <=> Nicotinate + alpha-D-Ribose 1-phosphate + H+ (R02295, EC 2.4.2.1). Catalysed by purine-nucleoside phosphorylase: ECSE_2697; purine-nucleoside phosphorylase: ECSE_4659.
- Deamino-NAD+ => Nicotinate D-ribonucleotide. Deamino-NAD+ + H2O <=> AMP + Nicotinate D-ribonucleotide (R03004, EC 3.6.1.22, 3.6.1.9). Catalysed by NAD+ diphosphatase: ECSE_4284; nucleoside triphosphate diphosphatase: ECSE_3039.
- Nicotinamide => Nicotinate. Nicotinamide + H2O <=> Nicotinate + Ammonia (R01268, EC 3.5.1.19). Catalysed by nicotinamidase/pyrazinamidase: ECSE_1939.
- NAD+ => Nicotinamide D-ribonucleotide. NAD+ + H2O <=> AMP + Nicotinamide D-ribonucleotide (R00103, EC 3.6.1.22, 3.6.1.9). Catalysed by NAD+ diphosphatase: ECSE_4284; nucleoside triphosphate diphosphatase: ECSE_3039.
- Nicotinamide D-ribonucleotide <=> NAD+. ATP + Nicotinamide D-ribonucleotide <=> Diphosphate + NAD+ (R00137, EC 2.7.7.1, 2.7.7.18). Catalysed by nicotinate-nucleotide adenylyltransferase: ECSE_0708; HTH-type transcriptional regulator, transcriptional repressor of NAD biosynthesis genes: ECSE_4665.
- NAD+ => NADP+. ATP + NAD+ <=> ADP + NADP+ (R00104, EC 2.7.1.23). Catalysed by NAD+ kinase: ECSE_2898.
- NAD+ <=> NADP+. NADPH + NAD+ <=> NADP+ + NADH (R00112, EC 1.6.1.1). Catalysed by NAD(P) transhydrogenase: ECSE_4257.
- NAD+ => Nicotinamide. NAD+ + Histone N6-acetyl-L-lysine + H2O <=> Nicotinamide + Histone-L-lysine + O-Acetyl-ADP-ribose + H+ (R10633, EC 2.3.1.286). Catalysed by NAD-dependent protein deacetylase/lipoamidase: ECSE_1185.
- NAD+ => Nicotinamide. NAD+ + Protein N6-acetyl-L-lysine + H2O <=> Nicotinamide + Protein lysine + O-Acetyl-ADP-ribose + H+ (R10634, EC 2.3.1.286). Catalysed by NAD-dependent protein deacetylase/lipoamidase: ECSE_1185.
- NAD+ <=> NADP+. NADPH + NAD+ + H+ <=> NADP+ + NADH + H+ (R13176, EC 7.1.1.1). Catalysed by proton-translocating NAD(P)+ transhydrogenase subunit alpha: ECSE_1724; proton-translocating NAD(P)+ transhydrogenase subunit beta: ECSE_1723.
- Nicotinamide D-ribonucleotide => Nicotinate D-ribonucleotide. Nicotinamide D-ribonucleotide + H2O <=> Nicotinate D-ribonucleotide + Ammonia (R02322, EC 3.5.1.42). Catalysed by nicotinamide-nucleotide amidase: ECSE_2948.
- Nicotinamide D-ribonucleotide => Nicotinamide-beta-riboside. Nicotinamide D-ribonucleotide + H2O <=> Nicotinamide-beta-riboside + Orthophosphate (R02323, EC 3.1.3.5). Catalysed by 5'-nucleotidase: ECSE_0735; 5'/3'-nucleotidase: ECSE_2996; 5'-nucleotidase / UDP-sugar diphosphatase: ECSE_0505.
- Nicotinamide-beta-riboside <=> Nicotinamide. Nicotinamide-beta-riboside + Orthophosphate <=> Nicotinamide + alpha-D-Ribose 1-phosphate (R02294, EC 2.4.2.1). Catalysed by purine-nucleoside phosphorylase: ECSE_2697; purine-nucleoside phosphorylase: ECSE_4659.
- Nicotinamide-beta-riboside => Nicotinamide D-ribonucleotide. ATP + Nicotinamide-beta-riboside <=> ADP + Nicotinamide D-ribonucleotide (R02324, EC 2.7.1.22). Catalysed by HTH-type transcriptional regulator, transcriptional repressor of NAD biosynthesis genes: ECSE_4665.

## Compounds on the reference map, across all species
NAD+; NADP+; Pyruvate; Succinate; L-Aspartate; Glycerone phosphate; Fumarate; Nicotinamide; Propanoate; Succinate semialdehyde; Nicotinate; 4-Aminobutanoate; Nicotinamide D-ribonucleotide; Nicotine; Deamino-NAD+; 2,3-Dimethylmaleate; 6-Hydroxynicotinate; (S)-6-Hydroxynicotine; 2,5-Dihydroxypyridine; Nicotinate D-ribonucleotide; 6-Hydroxypseudooxynicotine; Maleic acid; Maleamate; Methylitaconate; 1-Methylnicotinamide; 2-Methyleneglutarate; (R)-6-Hydroxynicotine; 2,6-Dihydroxypyridine; Nicotinamide-beta-riboside; 2,3,6-Trihydroxypyridine; (2R,3S)-2,3-Dimethylmalate; Quinolinate; 6-Oxo-1,4,5,6-tetrahydronicotinate; Nicotinurate; Iminoaspartate; Nicotinate D-ribonucleoside; N1-Methyl-2-pyridone-5-carboxamide; N1-Methyl-4-pyridone-5-carboxamide; 1-Methylpyrrolinium; 2,6-Dihydroxynicotinate; 2,6-Dihydroxypseudooxynicotine; 4-Methylaminobutyrate; 2,6-Dihydroxy-N-methylmyosmine; Blue pigment; 2-Formylglutarate; (R)-Nicotine; (S)-2-(Hydroxymethyl)glutarate; N-Formylmaleamic acid; 4-Oxo-1-(3-pyridyl)-1-butanone; 3-Succinoylpyridine; 6-Hydroxy-3-succinoylpyridine; Pseudooxynicotine; 3,3'-Bipyridine-2,2',5,5',6,6'-hexol; 5-(N-Methyl-4,5-dihydro-1H-pyrrol-2-yl)pyridin-2-ol; N-Methylmyosmine

This pathway is Nicotinate and nicotinamide metabolism - Escherichia coli O152:H28 SE11 (commensal).
KEGG pathway ecy00760
Class: Metabolism > Metabolism of cofactors and vitamins

## Modules complete in this genome
- NAD biosynthesis, aspartate => quinolinate => NAD (M00115)

## Related pathways
- Citrate cycle (TCA cycle); Alanine, aspartate and glutamate metabolism; Tryptophan metabolism; Pyruvate metabolism; C5-Branched dibasic acid metabolism
